One subsystem of SRR9222398.asm1 (Gibbons-Lab/2021_microbiome_course_data), a genome-scale metabolic model of an organism or community that the file does not name: 8 reactions and 2 genes.
The model file names no subsystems; reactions are grouped by the subsystem or pathway that their identifiers have in BiGG, VMH, KEGG or MetaCyc, so a group may be only a fragment of its pathway.

1. NADH hydratase
   H2O + NADH -> (R)-NADHX  (cytosol)
   Genes: k141_74_4 (can also be spontaneous)

2. NADHX epimerase
   Adenosine 5'-(3-{5-[(2S)-5-carbamoyl-2-hydroxy-3,4-dihydropyridin-1-yl]-5-deoxy-?-D-ribofuranosyl} dihydrogen diphosphate) <-> (R)-NADHX  (cytosol)
   Genes: k141_1_7

3. NADH hydratase
   H2O + NADH -> Adenosine 5'-(3-{5-[(2S)-5-carbamoyl-2-hydroxy-3,4-dihydropyridin-1-yl]-5-deoxy-?-D-ribofuranosyl} dihydrogen diphosphate)  (cytosol)
   Genes: k141_74_4 (can also be spontaneous)

4. NADHX dehydratase
   ADP + Adenosine 5'-(3-{5-[(2S)-5-carbamoyl-2-hydroxy-3,4-dihydropyridin-1-yl]-5-deoxy-?-D-ribofuranosyl} dihydrogen diphosphate) -> AMP + H+ + NADH + Phosphate  (cytosol)
   Genes: k141_1_7

5. NADPH hydratase
   H2O + NADPH -> (R)-NADPHX  (cytosol)
   Genes: k141_74_4 (can also be spontaneous)

6. NADPHX epimerase
   (R)-NADPHX <-> (S)-NADPHX  (cytosol)
   Genes: k141_1_7

7. NADPHX dehydratase
   ADP + (S)-NADPHX -> AMP + H+ + NADPH + Phosphate  (cytosol)
   Genes: k141_1_7

8. NADPH hydratase
   H2O + NADPH -> (S)-NADPHX  (cytosol)
   Genes: k141_74_4 (can also be spontaneous)

Genes: k141_74_4, k141_1_7

Subsystem: Metabolite Repair